One subsystem of E. coli iJR904 (bioasp/meneco-pp), a genome-scale metabolic model of an organism or community that the file does not name: 86 reactions.
The model file names no subsystems; reactions are grouped by the subsystem or pathway that their identifiers have in BiGG, VMH, KEGG or MetaCyc, so a group may be only a fragment of its pathway.

- AMP C10H12N5O7P + ATP C10H12N5O13P3 <-> 2 ADP C10H12N5O10P2 in the cytosol. Adenylate kinase (EC 2.7.4.3), no gene assigned.
- AMP C10H12N5O7P + GTP C10H12N5O14P3 <-> ADP C10H12N5O10P2 + GDP C10H12N5O11P2 in the cytosol. Adentylate kinase (GTP) (EC 2.7.4.10, 2.7.4.4), no gene assigned.
- AMP C10H12N5O7P + ITP C10H11N4O14P3 <-> ADP C10H12N5O10P2 + IDP C10H11N4O11P2 in the cytosol. Adentylate kinase (ITP), no gene assigned.
- ATP C10H12N5O13P3 -> CAMP C10H11N5O6P + Diphosphate in the cytosol. Adenylate cyclase (EC 4.6.1.1), no gene assigned.
- AMP C10H12N5O7P + H2O -> Alpha-D-Ribose 5-phosphate + Adenine in the cytosol. AMP nucleosidase (EC 3.2.2.4), no gene assigned.
- Adenine + H2O + H+ -> Hypoxanthine + Ammonium in the cytosol. Adenine deaminase (EC 3.5.4.2), no gene assigned.
- Hypoxanthine + 5-Phospho-alpha-D-ribose 1-diphosphate -> IMP C10H11N4O8P + Diphosphate in the cytosol. Hypoxanthine phosphoribosyltransferase (Hypoxanthine) (EC 2.4.2.8), no gene assigned.
- H2O + IMP C10H11N4O8P -> Inosine + Phosphate in the cytosol. 5'-nucleotidase (IMP) (EC 3.1.3.5, 3.1.3.99), no gene assigned.
- ATP C10H12N5O13P3 + Inosine -> IMP C10H11N4O8P + ADP C10H12N5O10P2 + H+ in the cytosol. Insosine kinase (EC 2.7.1.73), no gene assigned.
- Inosine + Phosphate <-> Hypoxanthine + Alpha-D-Ribose 1-phosphate in the cytosol. Purine-nucleoside phosphorylase (Inosine) (EC 2.4.2.1, 2.4.2.15), no gene assigned.
- Deoxyinosine + Phosphate <-> Hypoxanthine + 2-Deoxy-D-ribose 1-phosphate in the cytosol. Purine-nucleoside phosphorylase (Deoxyinosine) (EC 2.4.2.1, 2.4.2.4), no gene assigned.
- Deoxyuridine + Phosphate <-> Uracil + 2-Deoxy-D-ribose 1-phosphate in the cytosol. Deoxyuridine phosphorylase (EC 2.4.2.1, 2.4.2.2, 2.4.2.3), no gene assigned.
- dad-2 + Phosphate <-> Adenine + 2-Deoxy-D-ribose 1-phosphate in the cytosol. Purine-nucleoside phosphorylase (Deoxyadenosine) (EC 2.4.2.1), no gene assigned.
- Deoxyguanosine + Phosphate <-> Guanine + 2-Deoxy-D-ribose 1-phosphate in the cytosol. Purine-nucleoside phosphorylase (Deoxyguanosine) (EC 2.4.2.1, 2.4.2.4), no gene assigned.
- Phosphate + Thymidine C10H14N2O5 <-> Thymine C5H6N2O2 + 2-Deoxy-D-ribose 1-phosphate in the cytosol. Thymidine phosphorylase (EC 2.4.2.2, 2.4.2.4), no gene assigned.
- Guanine + H2O + H+ -> Xanthine + Ammonium in the cytosol. Guanine deaminase (EC 3.5.4.3), no gene assigned.
- Phosphate + Xanthosine <-> Alpha-D-Ribose 1-phosphate + Xanthine in the cytosol. Purine-nucleoside phosphorylase (Xanthosine) (EC 2.4.2.-, 2.4.2.1), no gene assigned.
- Adenosine + Phosphate <-> Alpha-D-Ribose 1-phosphate + Adenine in the cytosol. Purine-nucleoside phosphorylase (Adenosine) (EC 2.4.2.1), no gene assigned.
- Adenine + 5-Phospho-alpha-D-ribose 1-diphosphate -> Diphosphate + AMP C10H12N5O7P in the cytosol. Adenine phosphoribosyltransferase (EC 2.4.2.7, 2.4.2.8), no gene assigned.
- Guanosine + Phosphate <-> Alpha-D-Ribose 1-phosphate + Guanine in the cytosol. Purine-nucleoside phosphorylase (Guanosine) (EC 2.4.2.1, 2.4.2.15), no gene assigned.
- Guanine + 5-Phospho-alpha-D-ribose 1-diphosphate -> GMP C10H12N5O8P + Diphosphate in the cytosol. Guanine phosphoribosyltransferase (EC 2.4.2.22, 2.4.2.7, 2.4.2.8), no gene assigned.
- ATP C10H12N5O13P3 + GMP C10H12N5O8P <-> ADP C10H12N5O10P2 + GDP C10H12N5O11P2 in the cytosol. Guanylate kinase (GMP:ATP) (EC 2.7.4.8), no gene assigned.
- GMP C10H12N5O8P + H2O -> Guanosine + Phosphate in the cytosol. 5'-nucleotidase (GMP) (EC 3.1.3.5), no gene assigned.
- ATP C10H12N5O13P3 + Guanosine -> ADP C10H12N5O10P2 + H+ + GMP C10H12N5O8P in the cytosol. Guanosine kinase (EC 2.7.1.73), no gene assigned.
- Phosphate + Uridine <-> Alpha-D-Ribose 1-phosphate + Uracil in the cytosol. Pyrimidine-nucleoside phosphorylase (uracil) (EC 2.4.2.2, 2.4.2.3), no gene assigned.
- 5-Phospho-alpha-D-ribose 1-diphosphate + Uracil -> UMP C9H11N2O9P + Diphosphate in the cytosol. Uracil phosphoribosyltransferase (EC 2.4.2.9), no gene assigned.
- H2O + UMP C9H11N2O9P -> Uridine + Phosphate in the cytosol. 5'-nucleotidase (UMP) (EC 3.1.3.5), no gene assigned.
- GTP C10H12N5O14P3 + Uridine -> H+ + UMP C9H11N2O9P + GDP C10H12N5O11P2 in the cytosol. Uridine kinase (GTP:Uridine) (EC 2.7.1.48), no gene assigned.
- ATP C10H12N5O13P3 + UMP C9H11N2O9P <-> ADP C10H12N5O10P2 + UDP C9H11N2O12P2 in the cytosol. UMP kinase (EC 2.7.4.14, 2.7.4.22, 2.7.4.4), no gene assigned.
- ATP C10H12N5O13P3 + UDP C9H11N2O12P2 <-> ADP C10H12N5O10P2 + UTP C9H11N2O15P3 in the cytosol. Nucleoside-diphosphate kinase (ATP:UDP) (EC 2.7.4.6), no gene assigned.
- H2O + UTP C9H11N2O15P3 -> H+ + UMP C9H11N2O9P + Diphosphate in the cytosol. Nucleoside triphosphate pyrophosphorylase (utp) (EC 3.6.1.8, 3.6.1.9), no gene assigned.
- Reduced thioredoxin + UTP C9H11N2O15P3 -> H2O + Oxidized thioredoxin + DUTP C9H11N2O14P3 in the cytosol. Ribonucleoside triphosphate reductase  UTP (EC 1.17.4.2), no gene assigned.
- DUTP C9H11N2O14P3 + H2O -> DUMP C9H11N2O8P + H+ + Diphosphate in the cytosol. DUTP diphosphatase (EC 3.6.1.-, 3.6.1.23, 3.6.1.9), no gene assigned.
- DUMP C9H11N2O8P + H2O -> Phosphate + Deoxyuridine in the cytosol. 5'-nucleotidase (dUMP) (EC 3.1.3.5, 3.1.3.89), no gene assigned.
- ATP C10H12N5O13P3 + Deoxyuridine -> DUMP C9H11N2O8P + ADP C10H12N5O10P2 + H+ in the cytosol. Deoxyuridine kinase (ATP:Deoxyuridine) (EC 2.7.1.145, 2.7.1.21), no gene assigned.
- DUMP C9H11N2O8P + 5,10-Methylenetetrahydrofolate -> 7,8-Dihydrofolate + DTMP C10H13N2O8P in the cytosol. Thymidylate synthase (EC 2.1.1.45), no gene assigned.
- ATP C10H12N5O13P3 + DTMP C10H13N2O8P <-> ADP C10H12N5O10P2 + DTDP C10H13N2O11P2 in the cytosol. DTMP kinase (EC 2.7.4.12, 2.7.4.13, 2.7.4.9), no gene assigned.
- ATP C10H12N5O13P3 + DTDP C10H13N2O11P2 <-> ADP C10H12N5O10P2 + DTTP C10H13N2O14P3 in the cytosol. Nucleoside-diphosphate kinase (ATP:dTDP) (EC 2.7.4.6), no gene assigned.
- DTTP C10H13N2O14P3 + H2O -> H+ + DTMP C10H13N2O8P + Diphosphate in the cytosol. Nucleoside triphosphate pyrophosphorylase (dttp) (EC 3.6.1.19, 3.6.1.9), no gene assigned.
- DTMP C10H13N2O8P + H2O -> Thymidine C10H14N2O5 + Phosphate in the cytosol. 5'-nucleotidase (dTMP) (EC 3.1.3.35, 3.1.3.5, 3.1.3.89), no gene assigned.
- ATP C10H12N5O13P3 + Thymidine C10H14N2O5 -> ADP C10H12N5O10P2 + H+ + DTMP C10H13N2O8P in the cytosol. Thymidine kinase (ATP:thymidine) (EC 2.7.1.145, 2.7.1.21), no gene assigned.
- ATP C10H12N5O13P3 + DUMP C9H11N2O8P <-> ADP C10H12N5O10P2 + DUDP C9H11N2O11P2 in the cytosol. Uridylate kinase (dUMP) (EC 2.7.4.13, 2.7.4.4, 2.7.4.9), no gene assigned.
- ATP C10H12N5O13P3 + DUDP C9H11N2O11P2 <-> ADP C10H12N5O10P2 + DUTP C9H11N2O14P3 in the cytosol. Nucleoside-diphosphate kinase (ATP:dUDP) (EC 2.7.4.6), no gene assigned.
- Reduced thioredoxin + UDP C9H11N2O12P2 -> H2O + Oxidized thioredoxin + DUDP C9H11N2O11P2 in the cytosol. Ribonucleoside-diphosphate reductase (UDP) (EC 1.17.4.1), no gene assigned.
- 5-Phospho-alpha-D-ribose 1-diphosphate + Xanthine -> Diphosphate + Xanthosine 5'-phosphate in the cytosol. Xanthine phosphoribosyltransferase (EC 2.4.2.22, 2.4.2.8), no gene assigned.
- H2O + Xanthosine 5'-phosphate -> Xanthosine + Phosphate in the cytosol. 5'-nucleotidase (XMP) (EC 3.1.3.5), no gene assigned.
- P1,P4-Bis(5'-adenosyl) tetraphosphate + H2O -> 2 ADP C10H12N5O10P2 + 2 H+ in the cytosol. Ap4A hydrolase (EC 3.6.1.41), no gene assigned.
- P1,P5-Bis(5'-adenosyl) pentaphosphate + H2O -> ATP C10H12N5O13P3 + ADP C10H12N5O10P2 + 2 H+ in the cytosol. Ap5A hydrolase (EC 3.6.1.61), no gene assigned.
- P1,P4-Bis(5'-guanosyl) tetraphosphate + H2O -> 2 H+ + 2 GDP C10H12N5O11P2 in the cytosol. Gp4G hydrolase, no gene assigned.
- ATP C10H12N5O13P3 + GDP C10H12N5O11P2 <-> ADP C10H12N5O10P2 + GTP C10H12N5O14P3 in the cytosol. Nucleoside-diphosphate kinase (ATP:GDP) (EC 2.7.4.6), no gene assigned.
- AMP C10H12N5O7P + H2O -> Adenosine + Phosphate in the cytosol. 5'-nucleotidase (AMP) (EC 3.1.3.5), no gene assigned.
- Adenosine + H2O + H+ -> Inosine + Ammonium in the cytosol. Adenosine deaminase (EC 3.5.4.4), no gene assigned.
- Adenosine + ATP C10H12N5O13P3 -> ADP C10H12N5O10P2 + H+ + AMP C10H12N5O7P in the cytosol. Adenosine kinase (EC 2.7.1.20, 2.7.1.74), no gene assigned.
- GTP C10H12N5O14P3 + H2O -> H+ + GMP C10H12N5O8P + Diphosphate in the cytosol. Nucleoside triphosphate pyrophosphorylase (gtp) (EC 3.6.1.-, 3.6.1.8, 3.6.1.9), no gene assigned.
- ATP C10H12N5O13P3 + H2O -> H+ + Diphosphate + AMP C10H12N5O7P in the cytosol. Nucleoside triphosphate pyrophosphorylase (atp) (EC 3.6.1.8, 3.6.1.9), no gene assigned.
- GTP C10H12N5O14P3 + H2O -> Guanosine + Inorganic triphosphate in the cytosol. Nucleoside triphosphate tripolyhydrolase, no gene assigned.
- ADP C10H12N5O10P2 + Reduced thioredoxin -> H2O + Oxidized thioredoxin + DADP C10H12N5O9P2 in the cytosol. Ribonucleoside-diphosphate reductase (ADP) (EC 1.17.4.1), no gene assigned.
- ATP C10H12N5O13P3 + DAMP C10H12N5O6P <-> ADP C10H12N5O10P2 + DADP C10H12N5O9P2 in the cytosol. Deoxyadenylate kinase (EC 2.7.4.11, 2.7.4.13, 2.7.4.3), no gene assigned.
- ATP C10H12N5O13P3 + DADP C10H12N5O9P2 <-> ADP C10H12N5O10P2 + DATP C10H12N5O12P3 in the cytosol. Nucleoside-diphosphate kinase (ATP:dADP) (EC 2.7.4.6), no gene assigned.
- DATP C10H12N5O12P3 + H2O -> H+ + DAMP C10H12N5O6P + Diphosphate in the cytosol. Nucleoside triphosphate pyrophosphorylase (datp) (EC 3.6.1.19, 3.6.1.9), no gene assigned.
- DAMP C10H12N5O6P + H2O -> Phosphate + dad-2 in the cytosol. 5'-nucleotidase (dAMP) (EC 3.1.3.5, 3.1.3.89), no gene assigned.
- dad-2 + H2O + H+ -> Deoxyinosine + Ammonium in the cytosol. Deoxyadenosine deaminase (EC 3.5.4.4), no gene assigned.
- GDP C10H12N5O11P2 + Reduced thioredoxin -> H2O + DGDP C10H12N5O10P2 + Oxidized thioredoxin in the cytosol. Ribonucleoside-diphosphate reductase (GDP) (EC 1.17.4.1), no gene assigned.
- ATP C10H12N5O13P3 + DGMP C10H12N5O7P <-> ADP C10H12N5O10P2 + DGDP C10H12N5O10P2 in the cytosol. Deoxyguanylate kinase (dGMP:ATP) (EC 2.7.4.12, 2.7.4.13, 2.7.4.8), no gene assigned.
- ATP C10H12N5O13P3 + DGDP C10H12N5O10P2 <-> ADP C10H12N5O10P2 + DGTP C10H12N5O13P3 in the cytosol. Nucleoside-diphosphate kinase (ATP:dGDP) (EC 2.7.4.6), no gene assigned.
- DGTP C10H12N5O13P3 + H2O -> DGMP C10H12N5O7P + H+ + Diphosphate in the cytosol. Nucleoside triphosphate pyrophosphorylase (dgtp) (EC 3.6.1.-, 3.6.1.19, 3.6.1.9), no gene assigned.
- DGMP C10H12N5O7P + H2O -> Deoxyguanosine + Phosphate in the cytosol. 5'-nucleotidase (dGMP) (EC 3.1.3.5, 3.1.3.89), no gene assigned.
- DGTP C10H12N5O13P3 + H2O -> Deoxyguanosine + Inorganic triphosphate in the cytosol. Nucleoside triphosphate tripolyhydrolase (EC 3.1.5.1), no gene assigned.
- ATP C10H12N5O13P3 + Reduced thioredoxin -> H2O + DATP C10H12N5O12P3 + Oxidized thioredoxin in the cytosol. Ribonucleoside triphosphate reductase  ATP (EC 1.17.4.2), no gene assigned.
- GTP C10H12N5O14P3 + Reduced thioredoxin -> H2O + Oxidized thioredoxin + DGTP C10H12N5O13P3 in the cytosol. Ribonucleoside triphosphate reductase  GTP (EC 1.17.4.2), no gene assigned.
- CMP C9H12N3O8P + H2O -> Cytosine + Alpha-D-Ribose 5-phosphate in the cytosol. CMP nucleosidase (EC 3.2.2.10), no gene assigned.
- Cytosine + H2O + H+ -> Ammonium + Uracil in the cytosol. Cytosine deaminase (EC 3.5.4.1), no gene assigned.
- Cytidine + H2O + H+ -> Uridine + Ammonium in the cytosol. Cytidine deaminase (EC 3.5.4.5), no gene assigned.
- Cytidine + GTP C10H12N5O14P3 -> H+ + CMP C9H12N3O8P + GDP C10H12N5O11P2 in the cytosol. Cytidine kinase (GTP) (EC 2.7.1.213, 2.7.1.48), no gene assigned.
- ATP C10H12N5O13P3 + CMP C9H12N3O8P <-> ADP C10H12N5O10P2 + CDP C9H12N3O11P2 in the cytosol. Cytidylate kinase (CMP) (EC 2.7.4.14, 2.7.4.25), no gene assigned.
- ATP C10H12N5O13P3 + CDP C9H12N3O11P2 <-> ADP C10H12N5O10P2 + CTP C9H12N3O14P3 in the cytosol. Nucleoside-diphosphate kinase (ATP:CDP) (EC 2.7.4.6), no gene assigned.
- CTP C9H12N3O14P3 + H2O -> H+ + Diphosphate + CMP C9H12N3O8P in the cytosol. Nucleoside triphosphate pyrophosphorylase (ctp) (EC 3.6.1.65, 3.6.1.8, 3.6.1.9), no gene assigned.
- CMP C9H12N3O8P + H2O -> Phosphate + Cytidine in the cytosol. 5'-nucleotidase (CMP) (EC 3.1.3.5, 3.1.3.91), no gene assigned.
- CTP C9H12N3O14P3 + Reduced thioredoxin -> H2O + DCTP C9H12N3O13P3 + Oxidized thioredoxin in the cytosol. Ribonucleoside triphosphate reductase  CTP (EC 1.17.4.2), no gene assigned.
- DCTP C9H12N3O13P3 + H2O + H+ -> Ammonium + DUTP C9H11N2O14P3 in the cytosol. DCTP deaminase (EC 3.5.4.13), no gene assigned.
- ATP C10H12N5O13P3 + DCDP C9H12N3O10P2 <-> ADP C10H12N5O10P2 + DCTP C9H12N3O13P3 in the cytosol. Nucleoside-diphosphate kinase (ATP:dCDP) (EC 2.7.4.6), no gene assigned.
- DCTP C9H12N3O13P3 + H2O -> H+ + Diphosphate + DCMP C9H12N3O7P in the cytosol. Nucleoside triphosphate pyrophosphorylase (dctp) (EC 3.6.1.12, 3.6.1.65, 3.6.1.9), no gene assigned.
- ATP C10H12N5O13P3 + DCMP C9H12N3O7P <-> ADP C10H12N5O10P2 + DCDP C9H12N3O10P2 in the cytosol. Cytidylate kinase (dCMP) (EC 2.7.4.13, 2.7.4.14, 2.7.4.25), no gene assigned.
- DCMP C9H12N3O7P + H2O -> Deoxycytidine + Phosphate in the cytosol. 5'-nucleotidase (dCMP) (EC 3.1.3.5, 3.1.3.89), no gene assigned.
- Deoxycytidine + H2O + H+ -> Ammonium + Deoxyuridine in the cytosol. Deoxycytidine deaminase (EC 3.5.4.5), no gene assigned.
- CDP C9H12N3O11P2 + Reduced thioredoxin -> DCDP C9H12N3O10P2 + H2O + Oxidized thioredoxin in the cytosol. Ribonucleoside-diphosphate reductase (CDP) (EC 1.17.4.1), no gene assigned.

Subsystem: Nucleotide Salvage Pathway